Metabolic pathways - Picrophilus oshimae (part 3 of 4)
KEGG pathway pto01100
Organism: Picrophilus oshimae (Prokaryotes > Archaea > Thermoplasmatota > Picrophilus)
Projected from a reference pathway through KEGG orthologs, so not all of it need apply to this organism.

## Riboflavin biosynthesis, fungi, GTP => riboflavin/FMN/FAD (module M00911, partly present)
Step 9: FMN <=> FAD. ATP + FMN <=> Diphosphate + FAD (R00161, EC 2.7.7.2). Catalysed by FAD synthetase: PTO1010.

## Guanine ribonucleotide biosynthesis, IMP => GDP,GTP (module M00050, partly present)
Step 1: IMP <=> Xanthosine 5'-phosphate. IMP + NAD+ + H2O <=> Xanthosine 5'-phosphate + NADH + H+ (R01130, EC 1.1.1.205). Catalysed by IMP dehydrogenase: PTO0470.
Step 2: Xanthosine 5'-phosphate <=> GMP. ATP + Xanthosine 5'-phosphate + Ammonia <=> AMP + Diphosphate + GMP (R01230, EC 6.3.5.2). Catalysed by GMP synthase (glutamine-hydrolysing): PTO0516, PTO1342. Alternatively: ATP + Xanthosine 5'-phosphate + L-Glutamine + H2O <=> AMP + Diphosphate + GMP + L-Glutamate (R01231, EC 6.3.5.2). Catalysed by GMP synthase (glutamine-hydrolysing): PTO0516, PTO1342.
Step 3: GMP <=> GDP. Reaction R00332. No gene is listed for this step.
Step 4: GDP <=> GTP. ATP + GDP <=> ADP + GTP (R00330, EC 2.7.4.6). Catalysed by nucleoside-diphosphate kinase: PTO1283.

## Ornithine biosynthesis, mediated by LysW, glutamate => ornithine (module M00763, partly present)
Step 1: L-Glutamate <=> LysW-L-glutamate. Reaction R10929. No gene is listed for this step.
Step 2: LysW-L-glutamate <=> LysW-L-glutamyl 5-phosphate. LysW-L-glutamate + ATP <=> LysW-L-glutamyl 5-phosphate + ADP (R10930, EC 2.7.2.19). Catalysed by [amino group carrier protein]-L-2-aminoadipate/L-glutamate 6-kinase: PTO1471.
Step 3: LysW-L-glutamyl 5-phosphate <=> LysW-L-glutamate 5-semialdehyde. LysW-L-glutamyl 5-phosphate + NADPH + H+ <=> LysW-L-glutamate 5-semialdehyde + NADP+ + Orthophosphate (R10931, EC 1.2.1.106). Catalysed by [amino group carrier protein]-6-phospho-L-2-aminoadipate/5-phospho-L-glutamate reductase: PTO1472.
Step 4: LysW-L-glutamate 5-semialdehyde <=> LysW-L-ornithine. LysW-L-glutamate 5-semialdehyde + L-Glutamate <=> LysW-L-ornithine + 2-Oxoglutarate (R10932, EC 2.6.1.-). Catalysed by [amino-group carrier protein]-gamma-(L-lysyl/L-ornithyl)-L-glutamate aminotransferase: PTO1470.
Step 5: LysW-L-ornithine <=> L-Ornithine. LysW-L-ornithine + H2O <=> L-Ornithine + alpha-Aminoadipate carrier protein LysW (R10933, EC 3.5.1.132). Catalysed by [amino group carrier protein]-lysine/ornithine hydrolase: PTO1468.

## Semi-phosphorylative Entner-Doudoroff pathway, gluconate/galactonate => glycerate-3P (module M00633, partly present)
Step 1: D-Gluconic acid <=> 2-Dehydro-3-deoxy-D-gluconate. Reaction R01538 (PTO0485), as in step 1 of module M00309.
Step 2: 2-Dehydro-3-deoxy-D-gluconate <=> 2-Dehydro-3-deoxy-6-phospho-D-gluconate. Reaction R01541. No gene is listed for this step.
Step 3: 2-Dehydro-3-deoxy-6-phospho-D-gluconate <=> D-Glyceraldehyde 3-phosphate + Pyruvate (R05605, EC 4.1.2.55). Catalysed by 2-dehydro-3-deoxy-phosphogluconate/2-dehydro-3-deoxy-6-phosphogalactonate aldolase: PTO1026.
Step 4: New starting compound: D-Galactonate <=> 2-Dehydro-3-deoxy-D-galactonate. Reaction R03033 (PTO0485), as in step 3 of module M00309.
Step 5: 2-Dehydro-3-deoxy-D-galactonate <=> 2-Dehydro-3-deoxy-6-phospho-D-galactonate. Reaction R03387. No gene is listed for this step.
Step 6: 2-Dehydro-3-deoxy-6-phospho-D-galactonate <=> D-Glyceraldehyde 3-phosphate. 2-Dehydro-3-deoxy-6-phospho-D-galactonate <=> Pyruvate + D-Glyceraldehyde 3-phosphate (R01064, EC 4.1.2.55). Catalysed by 2-dehydro-3-deoxy-phosphogluconate/2-dehydro-3-deoxy-6-phosphogalactonate aldolase: PTO1026.
Step 7: D-Glyceraldehyde 3-phosphate <=> 3-Phospho-D-glycerate. Reaction R01058 or R10860. No gene is listed for this step.

## Polyamine biosynthesis, arginine => agmatine => putrescine => spermidine (module M00133, partly present)
Step 1: L-Arginine <=> Agmatine. L-Arginine <=> Agmatine + CO2 (R00566, EC 4.1.1.19). Catalysed by arginine decarboxylase: PTO1192.
Step 2: Agmatine <=> Putrescine. Reaction R01157. No gene is listed for this step.
Step 3: New starting compound: S-Adenosyl-L-methionine <=> S-Adenosylmethioninamine. S-Adenosyl-L-methionine + H+ <=> S-Adenosylmethioninamine + CO2 (R00178, EC 4.1.1.50). Catalysed by S-adenosylmethionine decarboxylase: PTO1286.
Step 4: S-Adenosylmethioninamine + Putrescine <=> Spermidine. S-Adenosylmethioninamine + Putrescine <=> 5'-Methylthioadenosine + Spermidine (R01920, EC 2.5.1.16). Catalysed by spermidine synthase: PTO0613.

## Leucine biosynthesis, 2-oxoisovalerate => 2-oxoisocaproate (module M00432, partly present)
Step 1: 3-Methyl-2-oxobutanoic acid + Acetyl-CoA <=> alpha-Isopropylmalate. alpha-Isopropylmalate + CoA <=> Acetyl-CoA + 3-Methyl-2-oxobutanoic acid + H2O (R01213, EC 2.3.3.13). Catalysed by 2-isopropylmalate synthase: PTO0913, PTO1466.
Step 2: alpha-Isopropylmalate => (2R,3S)-3-Isopropylmalate. alpha-Isopropylmalate <=> 2-Isopropylmaleate + H2O (R03968, EC 4.2.1.33). Catalysed by 3-isopropylmalate/(R)-2-methylmalate dehydratase large subunit: PTO0912, PTO1464; 3-isopropylmalate/(R)-2-methylmalate dehydratase small subunit: PTO0911, PTO1465. Then: (2R,3S)-3-Isopropylmalate <=> 2-Isopropylmaleate + H2O (R04001, EC 4.2.1.33). Catalysed by 3-isopropylmalate/(R)-2-methylmalate dehydratase large subunit: PTO0912, PTO1464; 3-isopropylmalate/(R)-2-methylmalate dehydratase small subunit: PTO0911, PTO1465.
Step 3: (2R,3S)-3-Isopropylmalate <=> 4-Methyl-2-oxopentanoate. Reaction R04426 then R01652. No gene is listed for this step.

## Thiamine biosynthesis, archaea, AIR (+ NAD+) => TMP/TPP (module M00896, partly present)
Step 1: Glycine + NAD+ <=> ADP-5-ethyl-4-methylthiazole-2-carboxylate. Reaction R12026. No gene is listed for this step.
Step 2: ADP-5-ethyl-4-methylthiazole-2-carboxylate <=> 2-(2-Carboxy-4-methylthiazol-5-yl)ethyl phosphate. Reaction R10711. No gene is listed for this step.
Step 3: New starting compound: Aminoimidazole ribotide <=> 4-Amino-2-methyl-5-(phosphooxymethyl)pyrimidine. Reaction R03472. No gene is listed for this step.
Step 4: 4-Amino-2-methyl-5-(phosphooxymethyl)pyrimidine <=> 4-Amino-5-hydroxymethyl-2-methylpyrimidine diphosphate. ATP + 4-Amino-2-methyl-5-(phosphooxymethyl)pyrimidine <=> ADP + 4-Amino-5-hydroxymethyl-2-methylpyrimidine diphosphate (R04509, EC 2.7.4.7). Catalysed by hydroxymethylpyrimidine/phosphomethylpyrimidine kinase: PTO1290.
Step 5: 4-Amino-5-hydroxymethyl-2-methylpyrimidine diphosphate + 2-(2-Carboxy-4-methylthiazol-5-yl)ethyl phosphate <=> Thiamin monophosphate. 4-Amino-5-hydroxymethyl-2-methylpyrimidine diphosphate + 2-(2-Carboxy-4-methylthiazol-5-yl)ethyl phosphate <=> Thiamin monophosphate + Diphosphate + CO2 (R10712, EC 2.5.1.3). Catalysed by thiamine-phosphate pyrophosphorylase: PTO1288.
Step 6: Thiamin monophosphate <=> Thiamin diphosphate. ATP + Thiamin monophosphate <=> ADP + Thiamin diphosphate (R00617, EC 2.7.4.16). Catalysed by thiamine-monophosphate kinase: PTO0838.

## Thiamine salvage pathway, HMP/HET => TMP (module M00899, partly present)
Step 1: 5-(2-Hydroxyethyl)-4-methylthiazole <=> 4-Methyl-5-(2-phosphooxyethyl)thiazole. Reaction R04448. No gene is listed for this step.
Step 2: New starting compound: 4-Amino-5-hydroxymethyl-2-methylpyrimidine <=> 4-Amino-2-methyl-5-(phosphooxymethyl)pyrimidine. ATP + 4-Amino-5-hydroxymethyl-2-methylpyrimidine <=> ADP + 4-Amino-2-methyl-5-(phosphooxymethyl)pyrimidine (R03471, EC 2.7.1.49). Catalysed by hydroxymethylpyrimidine/phosphomethylpyrimidine kinase: PTO1290.
Step 3: 4-Amino-2-methyl-5-(phosphooxymethyl)pyrimidine <=> 4-Amino-5-hydroxymethyl-2-methylpyrimidine diphosphate. Reaction R04509 (PTO1290), as in step 4 of module M00896.
Step 4: 4-Amino-5-hydroxymethyl-2-methylpyrimidine diphosphate + 4-Methyl-5-(2-phosphooxyethyl)thiazole <=> Thiamin monophosphate. 4-Amino-5-hydroxymethyl-2-methylpyrimidine diphosphate + 4-Methyl-5-(2-phosphooxyethyl)thiazole <=> Diphosphate + Thiamin monophosphate (R03223, EC 2.5.1.3). Catalysed by thiamine-phosphate pyrophosphorylase: PTO1288.

## Serine biosynthesis, glycerate-3P => serine (module M00020, partly present)
Step 1: 3-Phospho-D-glycerate <=> 3-Phosphonooxypyruvate. 3-Phospho-D-glycerate + NAD+ <=> 3-Phosphonooxypyruvate + NADH + H+ (R01513, EC 1.1.1.95). Catalysed by D-3-phosphoglycerate dehydrogenase / 2-oxoglutarate reductase: PTO0372.
Step 2: 3-Phosphonooxypyruvate <=> O-Phospho-L-serine. Reaction R04173. No gene is listed for this step.
Step 3: O-Phospho-L-serine <=> L-Serine. O-Phospho-L-serine + H2O <=> L-Serine + Orthophosphate (R00582, EC 3.1.3.3). Catalysed by phosphoserine phosphatase: PTO1365.

## Methionine degradation (module M00035, partly present)
Step 1: L-Methionine <=> S-Adenosyl-L-methionine. Orthophosphate + Diphosphate + S-Adenosyl-L-methionine <=> ATP + L-Methionine + H2O (R00177, EC 2.5.1.6). Catalysed by S-adenosylmethionine synthetase: PTO0744.
Step 2: S-Adenosyl-L-methionine <=> S-Adenosyl-L-homocysteine. Reaction R04858. No gene is listed for this step.
Step 3: S-Adenosyl-L-homocysteine <=> L-Homocysteine. S-Adenosyl-L-homocysteine + H2O <=> Adenosine + L-Homocysteine (R00192, EC 3.13.2.1). Catalysed by adenosylhomocysteinase: PTO1270.
Step 4: L-Serine + L-Homocysteine <=> L-Cystathionine. Reaction R01290. No gene is listed for this step.

## Galactose degradation, Leloir pathway, galactose => alpha-D-glucose-1P (module M00632, partly present)
Step 1: D-Galactose <=> alpha-D-Galactose (R10619, EC 5.1.3.3). Catalysed by aldose 1-epimerase: PTO0756.
Step 2: alpha-D-Galactose <=> alpha-D-Galactose 1-phosphate. Reaction R01092. No gene is listed for this step.
Step 3: alpha-D-Galactose 1-phosphate + UDP-glucose <=> UDP-alpha-D-galactose + D-Glucose 1-phosphate. Reaction R00955. No gene is listed for this step.
Step 4: UDP-alpha-D-galactose <=> UDP-glucose. UDP-glucose <=> UDP-alpha-D-galactose (R00291, EC 5.1.3.2). Catalysed by UDP-glucose 4-epimerase: PTO0312, PTO0541.

## GDP-DDmanHep biosynthesis, sedoheptulose-7P => GDP-DDmanHep (module M01028, partly present)
Step 1: Sedoheptulose 7-phosphate <=> D-glycero-alpha-D-manno-Heptose 7-phosphate (R09769, EC 5.3.1.28). Catalysed by D-sedoheptulose 7-phosphate isomerase: PTO0676.
Step 2: D-glycero-alpha-D-manno-Heptose 7-phosphate <=> D-glycero-alpha-D-manno-Heptose 1,7-bisphosphate. D-glycero-alpha-D-manno-Heptose 7-phosphate + ATP <=> D-glycero-alpha-D-manno-Heptose 1,7-bisphosphate + ADP (R09770, EC 2.7.1.168). Catalysed by D-glycero-alpha-D-manno-heptose-7-phosphate kinase: PTO1352.
Step 3: D-glycero-alpha-D-manno-Heptose 1,7-bisphosphate <=> D-glycero-alpha-D-manno-Heptose 1-phosphate. Reaction R09771. No gene is listed for this step.
Step 4: D-glycero-alpha-D-manno-Heptose 1-phosphate <=> GDP-D-glycero-alpha-D-manno-heptose. Reaction R09772. No gene is listed for this step.

## Zeaxanthin biosynthesis, lycopene => beta-carotene => zeaxanthin (module M01045, partly present)
Step 1: Lycopene <=> gamma-Carotene. Reaction R05341. No gene is listed for this step.
Step 2: gamma-Carotene <=> beta-Carotene. Reaction R03824. No gene is listed for this step.
Step 3: beta-Carotene => beta-Cryptoxanthin. beta-Carotene + 2 Reduced ferredoxin + H+ + Oxygen <=> beta-Cryptoxanthin + 2 Oxidized ferredoxin + H2O (R07558, EC 1.14.15.24). Catalysed by beta-carotene 3-hydroxylase: PTO1531.
Step 4: beta-Cryptoxanthin => Zeaxanthin. beta-Cryptoxanthin + 2 Reduced ferredoxin + H+ + Oxygen <=> Zeaxanthin + 2 Oxidized ferredoxin + H2O (R07559, EC 1.14.15.24). Catalysed by beta-carotene 3-hydroxylase: PTO1531.

## Further reactions
Acetoacetyl-[acp] <=> (3R)-3-Hydroxybutanoyl-[acyl-carrier protein]. (3R)-3-Hydroxybutanoyl-[acyl-carrier protein] + NADP+ <=> Acetoacetyl-[acp] + NADPH + H+ (R04533, EC 1.1.1.100). Catalysed by 3-oxoacyl-[acyl-carrier protein] reductase: PTO1324.
3-Oxohexanoyl-[acp] <=> (3R)-3-Hydroxyhexanoyl-[acyl-carrier protein]. (3R)-3-Hydroxyhexanoyl-[acyl-carrier protein] + NADP+ <=> 3-Oxohexanoyl-[acp] + NADPH + H+ (R04953, EC 1.1.1.100). Catalysed by 3-oxoacyl-[acyl-carrier protein] reductase: PTO1324.
3-Oxooctanoyl-[acp] <=> (3R)-3-Hydroxyoctanoyl-[acyl-carrier protein]. (3R)-3-Hydroxyoctanoyl-[acyl-carrier protein] + NADP+ <=> 3-Oxooctanoyl-[acp] + NADPH + H+ (R04536, EC 1.1.1.100). Catalysed by 3-oxoacyl-[acyl-carrier protein] reductase: PTO1324.
3-Oxodecanoyl-[acp] <=> (3R)-3-Hydroxydecanoyl-[acyl-carrier protein]. (3R)-3-Hydroxydecanoyl-[acyl-carrier protein] + NADP+ <=> 3-Oxodecanoyl-[acp] + NADPH (R04534, EC 1.1.1.100). Catalysed by 3-oxoacyl-[acyl-carrier protein] reductase: PTO1324.
3-Oxododecanoyl-[acp] <=> (3R)-3-Hydroxydodecanoyl-[acyl-carrier protein]. (3R)-3-Hydroxydodecanoyl-[acyl-carrier protein] + NADP+ <=> 3-Oxododecanoyl-[acp] + NADPH + H+ (R04964, EC 1.1.1.100). Catalysed by 3-oxoacyl-[acyl-carrier protein] reductase: PTO1324.
3-Oxotetradecanoyl-[acp] <=> (3R)-3-Hydroxytetradecanoyl-[acyl-carrier protein]. (3R)-3-Hydroxytetradecanoyl-[acyl-carrier protein] + NADP+ <=> 3-Oxotetradecanoyl-[acp] + NADPH + H+ (R04566, EC 1.1.1.100). Catalysed by 3-oxoacyl-[acyl-carrier protein] reductase: PTO1324.
3-Oxohexadecanoyl-[acp] <=> (3R)-3-Hydroxypalmitoyl-[acyl-carrier protein]. (3R)-3-Hydroxypalmitoyl-[acyl-carrier protein] + NADP+ <=> 3-Oxohexadecanoyl-[acp] + NADPH + H+ (R04543, EC 1.1.1.100). Catalysed by 3-oxoacyl-[acyl-carrier protein] reductase: PTO1324.
Propenoyl-CoA <=> Propanoyl-CoA. Propanoyl-CoA + NADP+ <=> Propenoyl-CoA + NADPH + H+ (R00919, EC 1.3.1.84). Catalysed by acryloyl-coenzyme A reductase: PTO1151.
(R)-Methylmalonyl-CoA <=> Succinyl-CoA (R00833, EC 5.4.99.2). Catalysed by methylmalonyl-CoA mutase, N-terminal domain: PTO0269; methylmalonyl-CoA mutase, C-terminal domain: PTO0270.
3-Oxo-OPC8-CoA <=> OPC6-CoA. OPC6-CoA + Acetyl-CoA <=> CoA + 3-Oxo-OPC8-CoA (R07891, EC 2.3.1.16). Catalysed by acetyl-CoA acyltransferase: PTO1023.
3-Oxo-OPC6-CoA <=> OPC4-CoA. OPC4-CoA + Acetyl-CoA <=> CoA + 3-Oxo-OPC6-CoA (R07895, EC 2.3.1.16). Catalysed by acetyl-CoA acyltransferase: PTO1023.
3-Oxo-OPC4-CoA <=> (+)-7-Isojasmonic acid CoA. (+)-7-Isojasmonic acid CoA + Acetyl-CoA <=> CoA + 3-Oxo-OPC4-CoA (R07899, EC 2.3.1.16). Catalysed by acetyl-CoA acyltransferase: PTO1023.
Homoisocitrate <=> 2-Oxoadipate. Homoisocitrate + NAD+ <=> 2-Oxoadipate + CO2 + NADH + H+ (R01934, EC 1.1.1.87). Catalysed by methanogen homoisocitrate dehydrogenase: PTO0910.
(-)-threo-Iso(homo)2-citrate <=> 2-Oxopimelate. (-)-threo-Iso(homo)2-citrate + NAD+ <=> 2-Oxopimelate + CO2 + NADH + H+ (R08214, EC 1.1.1.-). Catalysed by methanogen homoisocitrate dehydrogenase: PTO0910.
(-)-threo-Iso(homo)3-citrate <=> 2-Oxosuberate. (-)-threo-Iso(homo)3-citrate + NAD+ <=> 2-Oxosuberate + CO2 + NADH + H+ (R08215, EC 1.1.1.-). Catalysed by methanogen homoisocitrate dehydrogenase: PTO0910.
2-Oxoglutarate <=> L-Glutamate. L-Glutamate + NADP+ + H2O <=> 2-Oxoglutarate + Ammonia + NADPH + H+ (R00248, EC 1.4.1.3). Catalysed by glutamate dehydrogenase (NAD(P)+): PTO1315.
7,8-Dihydroneopterin <=> 6-(Hydroxymethyl)-7,8-dihydropterin. 7,8-Dihydroneopterin <=> Glycolaldehyde + 6-(Hydroxymethyl)-7,8-dihydropterin (R03504, EC 4.1.2.25). Catalysed by dihydroneopterin aldolase: PTO0218.
6-(Hydroxymethyl)-7,8-dihydropterin <=> 6-Hydroxymethyl-7,8-dihydropterin diphosphate. ATP + 6-(Hydroxymethyl)-7,8-dihydropterin <=> AMP + 6-Hydroxymethyl-7,8-dihydropterin diphosphate (R03503, EC 2.7.6.3). Catalysed by 2-amino-4-hydroxy-6-hydroxymethyldihydropteridine diphosphokinase: PTO0435.
6-(Hydroxymethyl)-7,8-dihydropterin <=> Dihydropteroate. 6-(Hydroxymethyl)-7,8-dihydropterin + 4-Aminobenzoate <=> Dihydropteroate + H2O (R03066, EC 2.5.1.15). Catalysed by dihydropteroate synthase: PTO0551.
6-Hydroxymethyl-7,8-dihydropterin diphosphate <=> Dihydropteroate. 6-Hydroxymethyl-7,8-dihydropterin diphosphate + 4-Aminobenzoate <=> Diphosphate + Dihydropteroate (R03067, EC 2.5.1.15). Catalysed by dihydropteroate synthase: PTO0551.
Dihydropteroate <=> Dihydrofolate. ATP + Dihydropteroate + L-Glutamate <=> ADP + Orthophosphate + Dihydrofolate (R02237, EC 6.3.2.12, 6.3.2.17). Catalysed by dihydrofolate synthase / folylpolyglutamate synthase: PTO1256.
5'-Methylthioadenosine <=> S-Methyl-5-thio-D-ribose 1-phosphate. 5'-Methylthioadenosine + Orthophosphate <=> Adenine + S-Methyl-5-thio-D-ribose 1-phosphate (R01402, EC 2.4.2.28). Catalysed by 5'-methylthioadenosine phosphorylase: PTO0123, PTO0942.
S-Methyl-5-thio-D-ribose 1-phosphate <=> S-Methyl-5-thio-D-ribulose 1-phosphate (R04420, EC 5.3.1.23). Catalysed by methylthioribose-1-phosphate isomerase: PTO0261.
(1R,6R)-6-Hydroxy-2-succinylcyclohexa-2,4-diene-1-carboxylate <=> 2-Succinylbenzoate. 2-Succinylbenzoate + H2O <=> (1R,6R)-6-Hydroxy-2-succinylcyclohexa-2,4-diene-1-carboxylate (R04031, EC 4.2.1.113). Catalysed by o-succinylbenzoate synthase: PTO0116.
L-2-Aminoadipate <=> 2-Oxoadipate. L-2-Aminoadipate + 2-Oxoglutarate <=> 2-Oxoadipate + L-Glutamate (R01939, EC 2.6.1.39). Catalysed by 2-aminoadipate transaminase: PTO0509.
D-Glycerate <=> 2-Phospho-D-glycerate. D-Glycerate + ATP <=> 2-Phospho-D-glycerate + ADP (R08572, EC 2.7.1.165). Catalysed by glycerate 2-kinase: PTO1442.
alpha-D-Glucose 6-phosphate <=> beta-D-Glucose 6-phosphate (R02739, EC 5.3.1.9). Catalysed by glucose/mannose-6-phosphate isomerase: PTO1226.
2-Phosphoglycolate <=> Glycolate. 2-Phosphoglycolate + H2O <=> Glycolate + Orthophosphate (R01334, EC 3.1.3.18). Catalysed by phosphoglycolate phosphatase: PTO1425.
Glycolate + Oxygen <=> Glyoxylate + Hydrogen peroxide (R00475, EC 1.1.3.15). Catalysed by glycolate dehydrogenase FAD-linked subunit: PTO0146, PTO1045.
Glyoxylate + L-Glutamate <=> 2-Oxoglutarate + Glycine. Glycine + 2-Oxoglutarate <=> Glyoxylate + L-Glutamate (R00372, EC 2.6.1.-). Catalysed by 2-aminoadipate transaminase: PTO0509.
Glyoxylate <=> Glycine. L-Alanine + Glyoxylate <=> Pyruvate + Glycine (R00369, EC 2.6.1.-). Catalysed by 2-aminoadipate transaminase: PTO0509.
3-Ketoglutaryl-[acp] methyl ester <=> 3-Hydroxyglutaryl-[acp] methyl ester. 3-Ketoglutaryl-[acp] methyl ester + NADPH + H+ <=> 3-Hydroxyglutaryl-[acp] methyl ester + NADP+ (R10116, EC 1.1.1.100). Catalysed by 3-oxoacyl-[acyl-carrier protein] reductase: PTO1324.
3-Ketopimeloyl-[acp] methyl ester <=> 3-Hydroxypimeloyl-[acp] methyl ester. 3-Ketopimeloyl-[acp] methyl ester + NADPH + H+ <=> 3-Hydroxypimeloyl-[acp] methyl ester + NADP+ (R10120, EC 1.1.1.100). Catalysed by 3-oxoacyl-[acyl-carrier protein] reductase: PTO1324.
D-Ribulose 1-phosphate <=> Glycerone phosphate. D-Ribulose 1-phosphate <=> Glycerone phosphate + Glycolaldehyde (R12696, EC 4.1.2.17). Catalysed by L-fuculose-phosphate aldolase: PTO1347.
Adenylyl-[sulfur-carrier protein] <=> Thiocarboxy-[sulfur-carrier protein]. [Enzyme]-S-sulfanylcysteine + Adenylyl-[sulfur-carrier protein] + Reduced acceptor <=> AMP + Thiocarboxy-[sulfur-carrier protein] + [Enzyme]-cysteine + Acceptor (R07461, EC 2.8.1.4). Catalysed by tRNA uracil 4-sulfurtransferase: PTO0483.
1,4-Dihydroxy-2-naphthoate + all-trans-Polyprenyl diphosphate <=> Demethylmenaquinol. all-trans-Polyprenyl diphosphate + 1,4-Dihydroxy-2-naphthoate <=> Demethylmenaquinol + Diphosphate + CO2 (R10757, EC 2.5.1.74). Catalysed by 1,4-dihydroxy-2-naphthoate polyprenyltransferase: PTO0136, PTO0137.
4-Hydroxybenzoate + all-trans-Polyprenyl diphosphate <=> 4-Hydroxy-3-polyprenylbenzoate. all-trans-Polyprenyl diphosphate + 4-Hydroxybenzoate <=> 4-Hydroxy-3-polyprenylbenzoate + Diphosphate (R05000, EC 2.5.1.39). Catalysed by 4-hydroxybenzoate polyprenyltransferase: PTO0572, PTO0932.
4-Hydroxy-3-polyprenylbenzoate <=> 2-Polyprenylphenol. 2-Polyprenylphenol + CO2 <=> 4-Hydroxy-3-polyprenylbenzoate (R04985, EC 4.1.1.98). Catalysed by 4-hydroxy-3-polyprenylbenzoate decarboxylase: PTO0165; flavin prenyltransferase: PTO0191.
meso-2,6-Diaminoheptanedioate <=> L-Lysine. meso-2,6-Diaminoheptanedioate <=> L-Lysine + CO2 (R00451, EC 4.1.1.20). Catalysed by diaminopimelate decarboxylase: PTO0016.
N-Succinyl-LL-2,6-diaminoheptanedioate <=> LL-2,6-Diaminoheptanedioate. N-Succinyl-LL-2,6-diaminoheptanedioate + H2O <=> Succinate + LL-2,6-Diaminoheptanedioate (R02734, EC 3.5.1.18). Catalysed by succinyl-diaminopimelate desuccinylase: PTO1100.
(3S)-3-Hydroxyadipyl-CoA <=> 3-Oxoadipyl-CoA. (3S)-3-Hydroxyadipyl-CoA + NAD+ <=> 3-Oxoadipyl-CoA + NADH + H+ (R06941, EC 1.1.1.157). Catalysed by 3-hydroxybutyryl-CoA dehydrogenase: PTO1504.
3-Oxoadipyl-CoA <=> Succinyl-CoA. Succinyl-CoA + Acetyl-CoA <=> CoA + 3-Oxoadipyl-CoA (R00829, EC 2.3.1.16). Catalysed by acetyl-CoA acyltransferase: PTO1023.
Coproporphyrin III <=> Fe-coproporphyrin III. Fe-coproporphyrin III + 2 H+ <=> Coproporphyrin III + Fe2+ (R11329, EC 4.99.1.9). Catalysed by protoporphyrin/coproporphyrin ferrochelatase: PTO0948.
Nicotinate D-ribonucleotide <=> Deamino-NAD+. ATP + Nicotinate D-ribonucleotide <=> Diphosphate + Deamino-NAD+ (R03005, EC 2.7.7.1). Catalysed by nicotinamide-nucleotide adenylyltransferase: PTO0129.
Deamino-NAD+ <=> NAD+. ATP + Deamino-NAD+ + Ammonia <=> AMP + Diphosphate + NAD+ (R00189, EC 6.3.1.5). Catalysed by NAD+ synthase: PTO0986.
3-Methylbutanoyl-CoA <=> 3-Methylcrotonyl-CoA. 3-Methylbutanoyl-CoA + FAD <=> 3-Methylcrotonyl-CoA + FADH2 (R04095, EC 1.3.8.4, 1.3.8.7). Catalysed by acyl-CoA dehydrogenase: PTO0830, PTO1024; isovaleryl-CoA dehydrogenase: PTO1189.
Oxaloacetate <=> L-Aspartate. L-Aspartate + 2-Oxoglutarate <=> Oxaloacetate + L-Glutamate (R00355, EC 2.6.1.1). Catalysed by aspartate aminotransferase: PTO1109.
Indoleglycerol phosphate <=> Indole. Indoleglycerol phosphate <=> Indole + D-Glyceraldehyde 3-phosphate (R02340, EC 4.2.1.20). Catalysed by tryptophan synthase alpha chain: PTO0345; tryptophan synthase beta chain: PTO0141; tryptophan synthase beta chain: PTO0346.
D-4'-Phosphopantothenate <=> (R)-4'-Phosphopantothenoyl-L-cysteine. CTP + D-4'-Phosphopantothenate + L-Cysteine <=> CMP + Diphosphate + (R)-4'-Phosphopantothenoyl-L-cysteine (R04231, EC 6.3.2.5). Catalysed by phosphopantothenoylcysteine decarboxylase / phosphopantothenate---cysteine ligase: PTO1140.
(R)-4'-Phosphopantothenoyl-L-cysteine <=> Pantetheine 4'-phosphate. (R)-4'-Phosphopantothenoyl-L-cysteine <=> Pantetheine 4'-phosphate + CO2 (R03269, EC 4.1.1.36). Catalysed by phosphopantothenoylcysteine decarboxylase / phosphopantothenate---cysteine ligase: PTO1140.
Pantetheine 4'-phosphate <=> Dephospho-CoA. ATP + Pantetheine 4'-phosphate <=> Diphosphate + Dephospho-CoA (R03035, EC 2.7.7.3). Catalysed by pantetheine-phosphate adenylyltransferase: PTO0508.
Dephospho-CoA <=> CoA. GTP + Dephospho-CoA <=> GDP + CoA (R12608, EC 2.7.1.237). Catalysed by GTP-dependent dephospho-CoA kinase: PTO0868.
7,8-Dihydroneopterin 3'-triphosphate <=> 6-Carboxy-5,6,7,8-tetrahydropterin. 7,8-Dihydroneopterin 3'-triphosphate + H2O <=> 6-Carboxy-5,6,7,8-tetrahydropterin + Acetaldehyde + Triphosphate (R09959, EC 4.1.2.50). Catalysed by 6-pyruvoyltetrahydropterin/6-carboxytetrahydropterin synthase: PTO1064.
6-Carboxy-5,6,7,8-tetrahydropterin <=> 7-Carboxy-7-carbaguanine. 6-Carboxy-5,6,7,8-tetrahydropterin <=> 7-Carboxy-7-carbaguanine + Ammonia (R10002, EC 4.3.99.3). Catalysed by 7-carboxy-7-deazaguanine synthase: PTO1063.
7-Carboxy-7-carbaguanine <=> 7-Cyano-7-carbaguanine. 2 ATP + Ammonia + 7-Carboxy-7-carbaguanine <=> 2 AMP + 2 Diphosphate + 7-Cyano-7-carbaguanine (R09978, EC 6.3.4.20). Catalysed by 7-cyano-7-deazaguanine synthase: PTO1308.
Acetate <=> Acetyl-CoA. ATP + Acetate + CoA <=> AMP + Diphosphate + Acetyl-CoA (R00235, EC 6.2.1.1). Catalysed by acetyl-CoA synthetase: PTO0283, PTO0502, PTO0631.
IMP <=> Inosine. IMP + H2O <=> Inosine + Orthophosphate (R01126, EC 3.1.3.5). Catalysed by 5'/3'-nucleotidase: PTO1456.
AMP <=> Adenosine. AMP + H2O <=> Adenosine + Orthophosphate (R00183, EC 3.1.3.5). Catalysed by 5'/3'-nucleotidase: PTO1456.
Amylose <=> Starch (R02110, EC 2.4.1.18). Catalysed by 1,4-alpha-glucan branching enzyme: PTO0067.
L-Threonine <=> 2-Oxobutanoate. L-Threonine <=> 2-Oxobutanoate + Ammonia (R00996, EC 4.3.1.19). Catalysed by threonine dehydratase: PTO0238.
7,8-Dihydroneopterin 3'-triphosphate <=> 6-Pyruvoyltetrahydropterin. 7,8-Dihydroneopterin 3'-triphosphate <=> 6-Pyruvoyltetrahydropterin + Triphosphate (R04286, EC 4.2.3.12). Catalysed by 6-pyruvoyltetrahydropterin/6-carboxytetrahydropterin synthase: PTO1064.
dTMP <=> dTDP. ATP + dTMP <=> ADP + dTDP (R02094, EC 2.7.4.9). Catalysed by dTMP kinase: PTO1101.
dTDP <=> dTTP. ATP + dTDP <=> ADP + dTTP (R02093, EC 2.7.4.6). Catalysed by nucleoside-diphosphate kinase: PTO1283.
D-Fructose 6-phosphate <=> D-Glucosamine 6-phosphate. L-Glutamine + D-Fructose 6-phosphate <=> L-Glutamate + D-Glucosamine 6-phosphate (R00768, EC 2.6.1.16). Catalysed by glutamine---fructose-6-phosphate transaminase (isomerizing): PTO0012, PTO1138.
Ammonia <=> L-Glutamine. ATP + L-Glutamate + Ammonia <=> ADP + Orthophosphate + L-Glutamine (R00253, EC 6.3.1.2). Catalysed by glutamine synthetase: PTO0533.
(2R)-O-Phospho-3-sulfolactate <=> (2R)-3-Sulfolactate. (2R)-O-Phospho-3-sulfolactate + H2O <=> (2R)-3-Sulfolactate + Orthophosphate (R05789, EC 3.1.3.71). Catalysed by 2-phosphosulfolactate phosphatase: PTO0436.
(2R)-3-Sulfolactate <=> 3-Sulfopyruvate. (2R)-3-Sulfolactate + NAD+ <=> 3-Sulfopyruvate + NADH + H+ (R07136, EC 1.1.1.37). Catalysed by malate dehydrogenase: PTO0994.
D-Mannonate <=> 2-Dehydro-3-deoxy-D-gluconate. D-Mannonate <=> 2-Dehydro-3-deoxy-D-gluconate + H2O (R05606, EC 4.2.1.8). Catalysed by mannonate dehydratase: PTO0148.
Sedoheptulose 7-phosphate <=> D-glycero-beta-D-manno-Heptose 7-phosphate (R05645, EC 5.3.1.28). Catalysed by D-sedoheptulose 7-phosphate isomerase: PTO0676.
L-Tyrosine <=> 3-(4-Hydroxyphenyl)pyruvate. L-Tyrosine + 2-Oxoglutarate <=> 3-(4-Hydroxyphenyl)pyruvate + L-Glutamate (R00734, EC 2.6.1.1, 2.6.1.9). Catalysed by aspartate aminotransferase: PTO1109; histidinol-phosphate aminotransferase: PTO1297.
3-(4-Hydroxyphenyl)pyruvate <=> Homogentisate. 3-(4-Hydroxyphenyl)pyruvate + Oxygen <=> Homogentisate + CO2 (R02521, EC 1.13.11.27). Catalysed by 4-hydroxyphenylpyruvate dioxygenase: PTO1369.
Homogentisate <=> 4-Maleylacetoacetate. Homogentisate + Oxygen <=> 4-Maleylacetoacetate (R02519, EC 1.13.11.5). Catalysed by homogentisate 1,2-dioxygenase: PTO1371.
Pantothenate <=> D-4'-Phosphopantothenate. ATP + Pantothenate <=> ADP + D-4'-Phosphopantothenate (R03018, EC 2.7.1.33). Catalysed by type I pantothenate kinase: PTO0232.
D-Altronate <=> 2-Dehydro-3-deoxy-D-gluconate. D-Altronate <=> 2-Dehydro-3-deoxy-D-gluconate + H2O (R01540, EC 4.2.1.7). Catalysed by altronate dehydratase small subunit: PTO0044; altronate dehydratase large subunit: PTO0043.
L-Serine <=> Pyruvate. L-Serine <=> Pyruvate + Ammonia (R00220, EC 4.3.1.19). Catalysed by threonine dehydratase: PTO0238.
(S)-1-Pyrroline-5-carboxylate <=> L-Proline. L-Proline + NADP+ <=> (S)-1-Pyrroline-5-carboxylate + NADPH + H+ (R01251, EC 1.5.1.2). Catalysed by pyrroline-5-carboxylate reductase: PTO1416.
(R)-2-Methylmalate <=> 2-Methylmaleate. (R)-2-Methylmalate <=> 2-Methylmaleate + H2O (R03896, EC 4.2.1.35). Catalysed by 3-isopropylmalate/(R)-2-methylmalate dehydratase large subunit: PTO0912, PTO1464; 3-isopropylmalate/(R)-2-methylmalate dehydratase small subunit: PTO0911, PTO1465.
2-Methylmaleate <=> D-erythro-3-Methylmalate. 2-Methylmaleate + H2O <=> D-erythro-3-Methylmalate (R03898, EC 4.2.1.35). Catalysed by 3-isopropylmalate/(R)-2-methylmalate dehydratase large subunit: PTO0912, PTO1464; 3-isopropylmalate/(R)-2-methylmalate dehydratase small subunit: PTO0911, PTO1465.
(S)-1-Pyrroline-5-carboxylate <=> L-Proline. L-Proline + NAD+ <=> (S)-1-Pyrroline-5-carboxylate + NADH + H+ (R01248, EC 1.5.1.2). Catalysed by pyrroline-5-carboxylate reductase: PTO1416.
GMP <=> Guanosine. GMP + H2O <=> Guanosine + Orthophosphate (R01227, EC 3.1.3.5). Catalysed by 5'/3'-nucleotidase: PTO1456.
alpha-Carotene <=> Zeinoxanthin. alpha-Carotene + 2 Reduced ferredoxin + H+ + Oxygen <=> Zeinoxanthin + 2 Oxidized ferredoxin + H2O (R07530, EC 1.14.15.24). Catalysed by beta-carotene 3-hydroxylase: PTO1531.
Canthaxanthin <=> Phoenicoxanthin. Canthaxanthin + 2 Reduced ferredoxin + H+ + Oxygen <=> Phoenicoxanthin + 2 Oxidized ferredoxin + H2O (R07568, EC 1.14.15.24). Catalysed by beta-carotene 3-hydroxylase: PTO1531.
Phoenicoxanthin <=> Astaxanthin. Phoenicoxanthin + 2 Reduced ferredoxin + H+ + Oxygen <=> Astaxanthin + 2 Oxidized ferredoxin + H2O (R07572, EC 1.14.15.24). Catalysed by beta-carotene 3-hydroxylase: PTO1531.
Prephenate <=> Phenylpyruvate. Prephenate <=> Phenylpyruvate + H2O + CO2 (R01373, EC 4.2.1.51). Catalysed by prephenate dehydratase: PTO1013.
Phenylpyruvate <=> L-Phenylalanine. L-Phenylalanine + 2-Oxoglutarate <=> Phenylpyruvate + L-Glutamate (R00694, EC 2.6.1.1, 2.6.1.9). Catalysed by aspartate aminotransferase: PTO1109; histidinol-phosphate aminotransferase: PTO1297.
4-Aminobutanoate <=> Succinate semialdehyde. 4-Aminobutanoate + 2-Oxoglutarate <=> Succinate semialdehyde + L-Glutamate (R01648, EC 2.6.1.19). Catalysed by 4-aminobutyrate aminotransferase: PTO0791.
alpha-D-Glucose 6-phosphate <=> D-Glucose 1-phosphate. D-Glucose 1-phosphate <=> alpha-D-Glucose 6-phosphate (R00959, EC 5.4.2.2). Catalysed by phosphomannomutase / phosphoglucomutase: PTO1166.
Fe-coproporphyrin III <=> Heme. Fe-coproporphyrin III + 2 S-Adenosyl-L-methionine <=> Heme + 2 CO2 + 2 5'-Deoxyadenosine + 2 L-Methionine (R12002, EC 1.3.98.6). Catalysed by AdoMet-dependent heme synthase: PTO1014.
L-Arogenate <=> L-Phenylalanine. L-Arogenate <=> L-Phenylalanine + H2O + CO2 (R00691, EC 4.2.1.51). Catalysed by prephenate dehydratase: PTO1013.
L-Glutamate 5-semialdehyde <=> L-Glutamate. L-Glutamate 5-semialdehyde + NADP+ + H2O <=> L-Glutamate + NADPH + H+ (R13148, EC 1.2.1.88). Catalysed by 1-pyrroline-5-carboxylate dehydrogenase: PTO1261.
UDP-glucose <=> UDP-6-sulfoquinovose. UDP-glucose + Sulfite <=> UDP-6-sulfoquinovose + H2O (R05775, EC 3.13.1.1). Catalysed by UDP-sulfoquinovose synthase: PTO1078.
O-Acetyl-L-serine + Hydrogen sulfide <=> L-Cysteine. O-Acetyl-L-serine + Hydrogen sulfide <=> L-Cysteine + Acetate (R00897, EC 2.5.1.47). Catalysed by cysteine synthase: PTO0151, PTO0953.
Sphingosine 1-phosphate <=> Ethanolamine phosphate. Sphingosine 1-phosphate <=> Ethanolamine phosphate + Hexadecenal (R06516, EC 4.1.2.27). Catalysed by sphinganine-1-phosphate aldolase: PTO0150.
D-Glucose 1-phosphate <=> D-Glucose 6-phosphate (R08639, EC 5.4.2.2). Catalysed by phosphomannomutase / phosphoglucomutase: PTO1166.
Ubiquinone + NADH + H+ => Ubiquinol + NAD+. Ubiquinone + NADH + H+ + 4 H+ <=> Ubiquinol + NAD+ + 4 H+ (R11945, EC 7.1.1.2). Catalysed by NADH-quinone oxidoreductase subunit A: PTO1400; NADH-quinone oxidoreductase subunit B: PTO1401; NADH-quinone oxidoreductase subunit C: PTO1402; NADH-quinone oxidoreductase subunit D: PTO1403; NADH-quinone oxidoreductase subunit H: PTO1404; NADH-quinone oxidoreductase subunit I: PTO1405; NADH-quinone oxidoreductase subunit J: PTO1406, PTO1407; NADH-quinone oxidoreductase subunit K: PTO1408; NADH-quinone oxidoreductase subunit L: PTO0930, PTO1029; NADH-quinone oxidoreductase subunit M: PTO0929, PTO1028; NADH-quinone oxidoreductase subunit N: PTO1409.
D-Ribose 5-phosphate <=> 5-Phospho-alpha-D-ribose 1-diphosphate. ATP + D-Ribose 5-phosphate <=> AMP + 5-Phospho-alpha-D-ribose 1-diphosphate (R01049, EC 2.7.6.1). Catalysed by ribose-phosphate pyrophosphokinase: PTO0906.
(Glc)3 (GlcNAc)2 (Man)9 (PP-Dol)1 + Protein asparagine <=> Dolichyl diphosphate + (Glc)3 (GlcNAc)2 (Man)9 (Asn)1. Protein asparagine + G00008 <=> Dolichyl diphosphate + G00009 (R05976, EC 2.4.99.18). Catalysed by dolichyl-diphosphooligosaccharide---protein glycosyltransferase: PTO0785.
ADP + Orthophosphate <=> ATP + H2O. ATP + H2O <=> ADP + Orthophosphate (R00086, EC 3.6.1.15). Catalysed by nucleoside-triphosphatase: PTO0219.
D-Ribose 5-phosphate + D-Glyceraldehyde 3-phosphate + L-Glutamine <=> Pyridoxal phosphate. D-Ribose 5-phosphate + D-Glyceraldehyde 3-phosphate + L-Glutamine <=> Pyridoxal phosphate + L-Glutamate + 3 H2O + Orthophosphate (R10089, EC 4.3.3.6). Catalysed by pyridoxal 5'-phosphate synthase pdxS subunit: PTO0279; pyridoxal 5'-phosphate synthase pdxT subunit: PTO0504.
2-Oxoadipate <=> Glutaryl-CoA. 2-Oxoadipate + CoA + NAD+ <=> Glutaryl-CoA + CO2 + NADH + H+ (R01933, EC 1.2.1.-). Catalysed by dihydrolipoyl dehydrogenase: PTO0546, PTO0887.
3-Oxostearoyl-[acp] <=> (3R)-3-Hydroxyoctadecanoyl-[acyl-carrier protein]. 3-Oxostearoyl-[acp] + NADPH + H+ <=> (3R)-3-Hydroxyoctadecanoyl-[acyl-carrier protein] + NADP+ (R07763, EC 1.1.1.100). Catalysed by 3-oxoacyl-[acyl-carrier protein] reductase: PTO1324.
Retinol <=> Retinal. Retinol + NAD+ <=> Retinal + NADH + H+ (R02124, EC 1.1.1.1). Catalysed by alcohol dehydrogenase, propanol-preferring: PTO0757, PTO1249.
Links beta-Carotene and Zeaxanthin. beta-Carotene + 4 Reduced ferredoxin + 2 H+ + 2 Oxygen <=> Zeaxanthin + 4 Oxidized ferredoxin + 2 H2O (R09747, EC 1.14.15.24). Catalysed by beta-carotene 3-hydroxylase: PTO1531.
